Generic genome-scale metabolic model of Homo sapiens (QuantitativeBiology/ai-hackathon-humangem): Metabolism of other amino acids
Organism: Homo sapiens
23 reactions and 27 genes.

1. Methionine Synthase (MAR04011), EC 2.1.1.13
   5-methyl-THF + selenohomocysteine -> H+ + selenomethionine + THF  (nucleus)

2. Methionine Synthase (MAR04013), EC 2.1.1.13
   5-methyl-THF + selenohomocysteine -> H+ + selenomethionine + THF  (endoplasmic reticulum)

3. Flavin-Containing Monooxygenase (MAR04009), EC 1.14.13.8
   H+ + NADPH + O2 + selenomethionine -> H2O + NADP+ + selenomethionine-se-oxide  (endoplasmic reticulum)
   Genes: FMO3 or FMO1 or FMO4 or FMO2 or FMO5

4. ATP:selenate adenylyltransferase (MAR07128), EC 2.7.7.4
   ATP + H+ + selenate -> adenylylselenate + PPi  (cytosol)

5. ATP:adenylylsulfate 3'-phosphotransferase (MAR07129), EC 2.7.1.25
   adenylylselenate + ATP -> 3-phosphoadenylylselenate + ADP + H+  (cytosol)
   Genes: PAPSS1 or PAPSS2

6. 3-phosphoadenylylselenate reduction (MAR07130)
   3-phosphoadenylylselenate + NADPH -> H+ + NADP+ + PAP + selenite  (cytosol)

7. hydrogen selenide:NADP+ oxidoreductase (MAR07131), EC 1.8.1.9
   4 H+ + 3 NADPH + selenite <-> 3 H2O + 3 NADP+ + selenide  (cytosol)
   Genes: TXNRD2 or TXNRD3 or TXNRD1

8. ATP:selenide, water phosphotransferase (MAR07132), EC 2.7.9.3
   ATP + H2O + selenide -> AMP + Pi + selenophosphate  (cytosol)
   Genes: SEPHS1 or SEPHS2

9. L-selenocysteine selenide-lyase (L-alanine-forming) (MAR07133), EC 4.4.1.16
   alanine + H+ + pyridoxal-phosphate + selenide <-> pyridoxine-phosphate + selenocysteine  (cytosol)
   Genes: SCLY

10. Selenocystathionine Lysteine-lyase (deaminating) (MAR07134), EC 4.4.1.1
   H2O + selenocystathionine <-> 2-oxobutyrate + H+ + NH3 + selenocysteine  (cytosol)
   Genes: CTH

11. Selenomethionine methanethiol-lyase (deaminating) (MAR07137), EC 4.4.1.1
   H2O + selenomethionine <-> 2-oxobutyrate + H+ + methaneselenol + NH3  (cytosol)
   Genes: CTH

12. S-Adenosyl-L-methionine:thiol S-methyltransferase (MAR07140), EC 2.1.1.9
   H+ + SAH + se-methyl-L-selenocysteine <-> SAM + selenocysteine  (cytosol)

13. L-Serine hydro-lyase (adding homocysteine) (MAR07135), EC 4.2.1.22
   H2O + selenocystathionine -> selenohomocysteine + serine  (cytosol)
   Genes: CBS

14. Se-Adenosylselenohomocysteine hydrolase (MAR07136), EC 3.13.2.1
   H2O + se-adenosyl-L-selenohomocysteine <-> adenosine + selenohomocysteine  (cytosol)
   Genes: AHCY or AHCYL2

15. flavin-containing monooxygenase (selenomethionine) (MAR07138), EC 1.14.13.8
   H+ + NADPH + O2 + selenomethionine -> H2O + NADP+ + selenomethionine-se-oxide  (cytosol)
   Genes: FMO3 or FMO1 or FMO4 or FMO2 or FMO5
   Evidence: PMID 17173378, 15037206

16. ATP:L-selenomethione S-adenosyltransferase (MAR07139), EC 2.5.1.6
   ATP + H2O + selenomethionine <-> Pi + PPi + se-adenosylselenomethionine  (cytosol)
   Genes: MAT1A or MAT2A

17. Se-methyl-L-selenocysteine methaneselenol-lyase (deaminating (MAR07141), EC 4.4.1.16
   H2O + se-methyl-L-selenocysteine -> H+ + methaneselenol + NH3 + pyruvate  (cytosol)
   Genes: SCLY

18. Selenomethionine:tRNAMet ligase (AMP-forming) (MAR07620), EC 6.1.1.10
   ATP + selenomethionine + tRNA(met) -> AMP + PPi + selenomethionyl-tRNA(met)  (cytosol)
   Genes: MARS1 or MARS2

19. D-alanine:oxygen oxidoreductase (deaminating) (MAR07647), EC 1.4.3.3
   D-alanine + FAD + H2O -> FADH2 + H+ + NH3 + pyruvate  (peroxisome)
   Genes: DAO

20. DNA (cytosine-5-)-methyltransferase (DNA) (MAR08640), EC 2.1.1.37
   DNA + se-adenosylselenomethionine -> DNA-5-methylcytosine + H+ + se-adenosyl-L-selenohomocysteine  (nucleus)
   Genes: (DNMT3B and DNMT1) or TRDMT1 or DNMT3A or DNMT3L

21. D-Arginine:oxygen oxidoreductase (deaminating) (MAR08689), EC 1.4.3.3
   D-arginine + FAD + H2O -> 5-guanidino-2-oxopentanoate + FADH2 + H+ + NH3  (peroxisome)
   Genes: DAO

22. D-Ornithine:oxygen oxidoreductase (deaminating) (MAR08690), EC 1.4.3.3
   D-ornithine + FAD + H2O -> 5-amino-2-oxopentanoic acid + FADH2 + H+ + NH3  (peroxisome)
   Genes: DAO

23. flavin containing dimethylaniline monoxygenase (hypotaurine) (MAR13083), EC 1.14.13.8
   H+ + hypotaurine + NADH + O2 -> H2O + NAD+ + taurine  (cytosol)
   Genes: FMO1
   Evidence: PMID 32156684